molybdenum cofactor biosynthesis in an organism or community that the file does not name
Subsystem of bin42.fa_assembly.RAST.mdl (vicru93/Community-scale-metabolic-modelling-in-AD), a genome-scale metabolic model of an organism or community that the file does not name. It holds 3 reactions and 9 genes.
The model file names no subsystems; reactions are grouped by the subsystem or pathway that their identifiers have in BiGG, VMH, KEGG or MetaCyc, so a group may be only a fragment of its pathway.

- H2O + (8S)-3',8-cyclo-7,8-dihydroguanosine 5'-triphosphate <-> PPi + 8-amino-2,12,12-trihydroxy-4,4a,5a,6,9,10,11,11a,12,12a-decahydro-[1,3,2]dioxaphosphinino[4',5':5,6]pyrano[3,2-g]pteridine 2-oxide in the cytosol. [c0] (EC 4.6.1.17), encoded by bin42.fa_assembly.RAST.CDS.1672 and bin42.fa_assembly.RAST.CDS.1672_mRNA.
- ATP + Molybdopterin <-> PPi + 5'-O-{[({[(5aR,8R,9aR)-2-amino-4-oxo-6-sulfanyl-7-sulfido-3,5,5a,8,9a,10-hexahydro-4H-pyrano[3,2-g]pteridin-8-yl]methoxy}phosphinato)oxy]phosphinato}adenosine in the cytosol. ATP:molybdopterin adenylyltransferase (EC 2.7.7.75), encoded by bin42.fa_assembly.RAST.CDS.526 and bin42.fa_assembly.RAST.CDS.526_mRNA.
- H+ + Molybdate + 5'-O-{[({[(5aR,8R,9aR)-2-amino-4-oxo-6-sulfanyl-7-sulfido-3,5,5a,8,9a,10-hexahydro-4H-pyrano[3,2-g]pteridin-8-yl]methoxy}phosphinato)oxy]phosphinato}adenosine -> H2O + AMP + Mo-molybdopterin in the cytosol. adenylyl-molybdopterin:molybdate molybdate transferase (AMP-forming) (EC 2.10.1.1), encoded by bin42.fa_assembly.RAST.CDS.194_mRNA and bin42.fa_assembly.RAST.CDS.194 and bin42.fa_assembly.RAST.CDS.193 and bin42.fa_assembly.RAST.CDS.111_mRNA and bin42.fa_assembly.RAST.CDS.111.